# Cardiolipin Biosynthesis CL(20:2(11Z,14Z)/18:1(9Z)/20:5(5Z,8Z,11Z,14Z,17Z)/16:1(9Z)) (SMP0699112)

Organism: Rattus norvegicus
Category: Metabolite Pathway / Metabolic
Propagated by homology from SMP024

## Description
Cardiolipin (CL) is an important component of the inner mitochondrial membrane where it constitutes about 20% of the total lipid composition. It is essential for the optimal function of numerous enzymes that are involved in mitochondrial energy metabolism (Wikipedia). Cardiolipin biosynthesis occurs mainly in the mitochondria, but there also exists an alternative synthesis route for CDP-diacylglycerol that takes place in the endoplasmic reticulum. This second route may supplement this pathway. All membrane-localized enzymes are coloured dark green in the image. First, dihydroxyacetone phosphate (or glycerone phosphate) from glycolysis is used by the cytosolic enzyme glycerol-3-phosphate dehydrogenase [NAD(+)] to synthesize sn-glycerol 3-phosphate. Second, the mitochondrial outer membrane enzyme glycerol-3-phosphate acyltransferase esterifies an acyl-group to the sn-1 position of sn-glycerol 3-phosphate to form 1-acyl-sn-glycerol 3-phosphate (lysophosphatidic acid or LPA). Third, the enzyme 1-acyl-sn-glycerol-3-phosphate acyltransferase converts LPA into phosphatidic acid (PA or 1,2-diacyl-sn-glycerol 3-phosphate) by esterifying an acyl-group to the sn-2 position of the glycerol backbone. PA is then transferred to the inner mitochondrial membrane to continue cardiolipin synthesis. Fourth, magnesium-dependent phosphatidate cytidylyltransferase catalyzes the conversion of PA into CDP-diacylglycerol. Fifth, CDP-diacylglycerol--glycerol-3-phosphate 3-phosphatidyltransferase synthesizes phosphatidylglycerophosphate (PGP). Sixth, phosphatidylglycerophosphatase and protein-tyrosine phosphatase dephosphorylates PGP to form phosphatidylglycerol (PG). Last, cardiolipin synthase catalyzes the synthesis of cardiolipin by transferring a phosphatidyl group from a second CDP-diacylglycerol to PG. It requires a divalent metal cation cofactor.

## References
PMID 15057822, PMID 22673903, PMID 15489334, PMID 15632090